Exchange and demand reactions in Geodermatophilus chilensis
Subsystem of 2035835.0 (lanl/friendlyNets), a genome-scale metabolic model of Geodermatophilus chilensis. It holds 95 reactions.

Boundary reactions, extracellular space, both ways: H+; Fumarate; Urea; Succinate; L-methionine R-oxide; Pb; ARSENOBETAINE; L-alanylglycine; ala-L-Thr-L; ala-L-glu-L; Salicin; Cd2+; GLUM; D-Fructose; Glycerol-3-phosphate; Cu2+; L-Leucine; D-Mannitol; Cys-Gly; NH3; Ni2+; Maltose; Glycerol; Gly-Met; Phosphate; L-Methionine; Citrate; Zn2+; ala-L-asp-L; Sucrose; Dulcose; Gly-Phe; Carnitine; D-Methionine; N-Acetyl-D-glucosamine; Butyro-betaine; Gly-Cys; Ursin; Gly-Gln; Allantoin; L-Arabinose; Sorbitol; Cytosine; D-Mannose; Thiamin; L-Lactate; BET; K+; Formate; Gly-Tyr; Sulfate; L-Proline; fe3; Na+; Co2+; Mn2+; L-Methionine S-oxide; Hg2+; Ala-Leu; Aminoethanol; D-Malate; gly-asp-L; D-Glucose; Nitrate; TRHL; crotonobetaine; gly-pro-L; Mg; Gly-Leu; L-Isoleucine; BIOT; Choline; gly-glu-L; Ala-Gln; Uracil; met-L-ala-L; L-Valine; gly-asn-L; Ala-His; L-Lysine; L-Inositol; Ala-Ala; Oxalate; H2O; O2; CO2; Enterobactin; Fe-enterochlin.
Boundary reactions, cytosol, leaves the system: S-Adenosyl-4-methylthio-2-oxobutanoate; Biomass; glycogen(n-1).
Boundary reactions, extracellular space, enters the system: Ca2+; Cl-; Fe2+; 1,2-Diacyl-sn-glycerol dioctadecanoyl.